Coenzyme M Biosynthesis in an organism or community that the file does not name
Subsystem of mba_model (PhysiCelldFBA/dfba_sbml_models), a genome-scale metabolic model of an organism or community that the file does not name. It holds 6 reactions and 5 genes.

- H + O-Phospho-L-serine + Sulfite => Phosphate + L-Cysteate in the cytoplasm. L-Cysteate syntahse, encoded by Mbar_A3541.
- 2-Oxoglutarate + L-Cysteate <=> 3-Sulfopyruvate + L-Glutamate in the cytoplasm. L-Cysteate:2-oxoglutarate aminotransferase (EC 2.6.1.1), encoded by Mbar_A1546 or Mbar_A2083 or Mbar_A3113.
- 3-Sulfopyruvate + H => 2-sulfoacetaldehyde + CO2 in the cytoplasm. sulfopyruvate decarboxylase (EC 4.1.1.79), encoded by Mbar_A3542.
- 2-sulfoacetaldehyde + L-Cysteine <=> 2-sulfomethyl-thiazolidine-4-carboxylic-acid + H2O in the cytoplasm. sulfomethyl thiazolidine synthase, no gene assigned.
- 2-sulfomethyl-thiazolidine-4-carboxylic-acid + H + Nicotinamide-adenine-dinucleotide--reduced => Nicotinamide-adenine-dinucleotide + sulfoethylcysteine in the cytoplasm. sulfoethylcysteine synthase, no gene assigned.
- H2O + sulfoethylcysteine => coenzyme-m + Ammonium + Pyruvate in the cytoplasm. coenzyme M synthase, no gene assigned.

Genes: Mbar_A3542, Mbar_A3541, Mbar_A1546, Mbar_A2083, Mbar_A3113